Path2Models BMID000000141794: Biotin metabolism
Organism: Halanaerobium sp. (strain sapolanicus)
9 reactions and 8 genes.
The model assigns no subsystems; reactions are grouped by the KEGG pathway of their KEGG reaction, so a group may be only a fragment of its pathway. Arrows are two-way because the pipeline did not curate directions.

1. Biotinyl-5'-AMP:apo-[carboxylase] ligase (AMP-forming) (MNXR48741_i), EC 6.3.4.10, 6.3.4.11, 6.3.4.15, 6.3.4.9
   H(+) + AMP + Holo-[carboxylase] <-> biotinyl-5'-AMP + Apo-[carboxylase]  (intracellular)
   Genes: Halsa_1961
   KEGG R05145

2. biotin:CoA ligase (AMP-forming) (MNXR934_i), EC 6.2.1.11, 6.3.4.10, 6.3.4.11, 6.3.4.15, 6.3.4.9
   H(+) + ATP + biotin <-> diphosphate(3-) + biotinyl-5'-AMP  (intracellular)
   Genes: Halsa_1961
   KEGG R01074

3. dethiobiotin:sulfur sulfurtransferase (MNXR59220_i), EC 2.8.1.6
   2 H(+) + dethiobiotin(1-) + 2 S-adenosyl-L-methionine + 2 e(-) + a sulfur acceptor <-> biotin + 2 5'-deoxyadenosine + 2 L-methionine zwitterion  (intracellular)
   Genes: Halsa_0707
   KEGG R01078

4. 3-hydroxyglutaryl-[acp]-methyl-ester:NADP+ oxidoreductase (MNXR61368_i), EC 1.1.1.100
   H(+) + NADPH + 3-Ketoglutaryl-[acp] methyl ester <-> NADP(+) + 3-Hydroxyglutaryl-[acp] methyl ester  (intracellular)
   Genes: Halsa_0173 or Halsa_0313 or Halsa_0569 or Halsa_1550
   KEGG R10116

5. 3-hydroxyglutaryl-[acp]-methyl-ester hydro-lyase (MNXR61369_i), EC 4.2.1.59
   H2O + Enoylglutaryl-[acp] methyl ester <-> 3-Hydroxyglutaryl-[acp] methyl ester  (intracellular)
   Genes: Halsa_0421
   KEGG R10117

6. 3-hydroxypimeloyl-[acp]-methyl-ester:NADP+ oxidoreductase (MNXR61372_i), EC 1.1.1.100
   H(+) + NADPH + 3-Ketopimeloyl-[acp] methyl ester <-> NADP(+) + 3-Hydroxypimeloyl-[acp] methyl ester  (intracellular)
   Genes: Halsa_0173 or Halsa_0313 or Halsa_0569 or Halsa_1550
   KEGG R10120

7. 3-hydroxypimeloyl-[acp]-methyl-ester hydro-lyase (MNXR61373_i), EC 4.2.1.59
   H2O + Enoylpimeloyl-[acp] methyl ester <-> 3-Hydroxypimeloyl-[acp] methyl ester  (intracellular)
   Genes: Halsa_0421
   KEGG R10121

8. glutaryl-[acp]-methyl-ester:malonyl-[acyl-carrier protein] C-acyltransferase (decarboxylating) (MNXR61371_i), EC 2.3.1.179, 2.3.1.41
   CO(2) + holo-[acyl-carrier protein] + 3-Ketopimeloyl-[acp] methyl ester <-> carboxyacetyl-[acyl-carrier protein] + Glutaryl-[acp] methyl ester  (intracellular)
   Genes: Halsa_1107
   KEGG R10119

9. malonyl-[acyl-carrier protein]-methyl-ester:malonyl-[acyl-carrier protein] C-acyltransferase (MNXR61367_i), EC 2.3.1.179, 2.3.1.41
   CO(2) + holo-[acyl-carrier protein] + 3-Ketoglutaryl-[acp] methyl ester <-> carboxyacetyl-[acyl-carrier protein] + Malonyl-[acp] methyl ester  (intracellular)
   Genes: Halsa_1107
   KEGG R10115